One subsystem of Rhodosporidium toruloides-GEM_v1.3.0 (SysBioChalmers/MESBcourse), a genome-scale metabolic model of Rhodotorula toruloides NP11: 335 reactions and 18 genes (part 1 of 2).
The model file names no subsystems; reactions are grouped by the subsystem or pathway that their identifiers have in BiGG, VMH, KEGG or MetaCyc, so a group may be only a fragment of its pathway.

reaction | equation | compartment | EC | gene rule | PMID
cytoplasmatic carnitine acyltransferase (C16:0) | (R)-carnitine + palmitoyl-CoA -> O-palmitoylcarnitine + CoA | cytoplasm | 2.3.1.7 | RHTO_01903 | -
fatty acylcarnitine transport (C16:0) | O-palmitoylcarnitine [cytoplasm] + (R)-carnitine [mitochondrion] -> O-palmitoylcarnitine [mitochondrion] + (R)-carnitine [cytoplasm] | several | - | RHTO_01354 | -
fatty acylcarnitine transport (C16:0) (reversible) | O-palmitoylcarnitine [mitochondrion] + (R)-carnitine [cytoplasm] -> O-palmitoylcarnitine [cytoplasm] + (R)-carnitine [mitochondrion] | several | - | RHTO_01354 | -
fatty acylcarnitine transport (C18:0) | O-stearoylcarnitine [cytoplasm] + (R)-carnitine [mitochondrion] -> O-stearoylcarnitine [mitochondrion] + (R)-carnitine [cytoplasm] | several | - | RHTO_01354 | -
fatty acylcarnitine transport (C18:0) (reversible) | O-stearoylcarnitine [mitochondrion] + (R)-carnitine [cytoplasm] -> O-stearoylcarnitine [cytoplasm] + (R)-carnitine [mitochondrion] | several | - | RHTO_01354 | -
fatty acylcarnitine transport (C20:0) | O-icosanoylcarnitine [cytoplasm] + (R)-carnitine [mitochondrion] -> O-icosanoylcarnitine [mitochondrion] + (R)-carnitine [cytoplasm] | several | - | RHTO_01354 | -
fatty acylcarnitine transport (C20:0) (reversible) | O-icosanoylcarnitine [mitochondrion] + (R)-carnitine [cytoplasm] -> O-icosanoylcarnitine [cytoplasm] + (R)-carnitine [mitochondrion] | several | - | RHTO_01354 | -
fatty acylcarnitine transport (C22:0) | O-docosanoylcarnitine [cytoplasm] + (R)-carnitine [mitochondrion] -> O-docosanoylcarnitine [mitochondrion] + (R)-carnitine [cytoplasm] | several | - | RHTO_01354 | -
fatty acylcarnitine transport (C22:0) (reversible) | O-docosanoylcarnitine [mitochondrion] + (R)-carnitine [cytoplasm] -> O-docosanoylcarnitine [cytoplasm] + (R)-carnitine [mitochondrion] | several | - | RHTO_01354 | -
fatty acylcarnitine transport (C24:0) | O-tetracosanoylcarnitine [cytoplasm] + (R)-carnitine [mitochondrion] -> O-tetracosanoylcarnitine [mitochondrion] + (R)-carnitine [cytoplasm] | several | - | RHTO_01354 | -
fatty acylcarnitine transport (C24:0) (reversible) | O-tetracosanoylcarnitine [mitochondrion] + (R)-carnitine [cytoplasm] -> O-tetracosanoylcarnitine [cytoplasm] + (R)-carnitine [mitochondrion] | several | - | RHTO_01354 | -
fatty acylcarnitine transport (C26:0) | O-hexacosanoylcarnitine [cytoplasm] + (R)-carnitine [mitochondrion] -> O-hexacosanoylcarnitine [mitochondrion] + (R)-carnitine [cytoplasm] | several | - | RHTO_01354 | -
fatty acylcarnitine transport (C26:0) (reversible) | O-hexacosanoylcarnitine [mitochondrion] + (R)-carnitine [cytoplasm] -> O-hexacosanoylcarnitine [cytoplasm] + (R)-carnitine [mitochondrion] | several | - | RHTO_01354 | -
mitochondrial carnitine acyltransferase (C26:0) | O-hexacosanoylcarnitine + CoA -> hexacosanoyl-CoA + (R)-carnitine | mitochondrion | 2.3.1.7 | RHTO_01064 and RHTO_01341 and RHTO_00095 | -
acyl-CoA oxidase (hexacosanoyl-CoA) | hexacosanoyl-CoA + FAD -> trans-hexacos-2-enoyl-CoA + FADH2 | mitochondrion | 1.3.3.6 | RHTO_00397 | -
2-enoyl-CoA hydratase (3-hydroxyhexacosanoyl-CoA) | trans-hexacos-2-enoyl-CoA + H2O -> (S)-3-hydroxyhexacosanoyl-CoA | mitochondrion | 4.2.1.119 | RHTO_02517 | -
2-enoyl-CoA hydratase (3-hydroxyhexacosanoyl-CoA) (reversible) | (S)-3-hydroxyhexacosanoyl-CoA -> trans-hexacos-2-enoyl-CoA + H2O | mitochondrion | 4.2.1.119 | RHTO_02517 | -
2-enoyl-CoA hydratase (3-hydroxyhexacosanoyl-CoA) | trans-hexacos-2-enoyl-CoA + H2O -> (S)-3-hydroxyhexacosanoyl-CoA | mitochondrion | 4.2.1.119 | RHTO_04298 | -
2-enoyl-CoA hydratase (3-hydroxyhexacosanoyl-CoA) (reversible) | (S)-3-hydroxyhexacosanoyl-CoA -> trans-hexacos-2-enoyl-CoA + H2O | mitochondrion | 4.2.1.119 | RHTO_04298 | -
2-enoyl-CoA hydratase (3-hydroxyhexacosanoyl-CoA) | trans-hexacos-2-enoyl-CoA + H2O -> (S)-3-hydroxyhexacosanoyl-CoA | mitochondrion | 4.2.1.119 | RHTO_05407 | -
2-enoyl-CoA hydratase (3-hydroxyhexacosanoyl-CoA) (reversible) | (S)-3-hydroxyhexacosanoyl-CoA -> trans-hexacos-2-enoyl-CoA + H2O | mitochondrion | 4.2.1.119 | RHTO_05407 | -
acyl-CoA oxidase (hexacosanoyl-CoA) (reversible) | trans-hexacos-2-enoyl-CoA + FADH2 -> hexacosanoyl-CoA + FAD | mitochondrion | 1.3.3.6 | RHTO_00397 | -
acyl-CoA oxidase (hexacosanoyl-CoA) | hexacosanoyl-CoA + FAD -> trans-hexacos-2-enoyl-CoA + FADH2 | mitochondrion | 1.3.3.6 | RHTO_01625 | -
acyl-CoA oxidase (hexacosanoyl-CoA) (reversible) | trans-hexacos-2-enoyl-CoA + FADH2 -> hexacosanoyl-CoA + FAD | mitochondrion | 1.3.3.6 | RHTO_01625 | -
acyl-CoA oxidase (hexacosanoyl-CoA) | hexacosanoyl-CoA + FAD -> trans-hexacos-2-enoyl-CoA + FADH2 | mitochondrion | 1.3.3.6 | RHTO_03594 | -
acyl-CoA oxidase (hexacosanoyl-CoA) (reversible) | trans-hexacos-2-enoyl-CoA + FADH2 -> hexacosanoyl-CoA + FAD | mitochondrion | 1.3.3.6 | RHTO_03594 | -
acyl-CoA oxidase (hexacosanoyl-CoA) | hexacosanoyl-CoA + FAD -> trans-hexacos-2-enoyl-CoA + FADH2 | mitochondrion | 1.3.3.6 | RHTO_04579 | -
acyl-CoA oxidase (hexacosanoyl-CoA) (reversible) | trans-hexacos-2-enoyl-CoA + FADH2 -> hexacosanoyl-CoA + FAD | mitochondrion | 1.3.3.6 | RHTO_04579 | -
acyl-CoA oxidase (hexacosanoyl-CoA) | hexacosanoyl-CoA + FAD -> trans-hexacos-2-enoyl-CoA + FADH2 | mitochondrion | 1.3.3.6 | RHTO_04971 | -
acyl-CoA oxidase (hexacosanoyl-CoA) (reversible) | trans-hexacos-2-enoyl-CoA + FADH2 -> hexacosanoyl-CoA + FAD | mitochondrion | 1.3.3.6 | RHTO_04971 | -
acyl-CoA oxidase (hexacosanoyl-CoA) | hexacosanoyl-CoA + FAD -> trans-hexacos-2-enoyl-CoA + FADH2 | mitochondrion | 1.3.3.6 | RHTO_05797 | -
acyl-CoA oxidase (hexacosanoyl-CoA) (reversible) | trans-hexacos-2-enoyl-CoA + FADH2 -> hexacosanoyl-CoA + FAD | mitochondrion | 1.3.3.6 | RHTO_05797 | -
acyl-CoA oxidase (hexacosanoyl-CoA) | hexacosanoyl-CoA + FAD -> trans-hexacos-2-enoyl-CoA + FADH2 | mitochondrion | 1.3.3.6 | RHTO_05970 | -
acyl-CoA oxidase (hexacosanoyl-CoA) (reversible) | trans-hexacos-2-enoyl-CoA + FADH2 -> hexacosanoyl-CoA + FAD | mitochondrion | 1.3.3.6 | RHTO_05970 | -
acyl-CoA oxidase (hexacosanoyl-CoA) | hexacosanoyl-CoA + FAD -> trans-hexacos-2-enoyl-CoA + FADH2 | mitochondrion | 1.3.3.6 | RHTO_06738 | -
acyl-CoA oxidase (hexacosanoyl-CoA) (reversible) | trans-hexacos-2-enoyl-CoA + FADH2 -> hexacosanoyl-CoA + FAD | mitochondrion | 1.3.3.6 | RHTO_06738 | -
3-hydroxyacyl-CoA dehydrogenase (3-oxohexacosanoyl-CoA) | (S)-3-hydroxyhexacosanoyl-CoA + NAD -> 3-oxohexacosanoyl-CoA + H+ + NADH | mitochondrion | 1.1.1.35 | RHTO_05520 | -
3-hydroxyacyl-CoA dehydrogenase (3-oxohexacosanoyl-CoA) (reversible) | 3-oxohexacosanoyl-CoA + H+ + NADH -> (S)-3-hydroxyhexacosanoyl-CoA + NAD | mitochondrion | 1.1.1.35 | RHTO_05520 | -
acetyl-CoA C-acyltransferase (tetracosanoyl-CoA) | 3-oxohexacosanoyl-CoA + CoA -> tetracosanoyl-CoA + acetyl-CoA | mitochondrion | 2.3.1.16 | RHTO_00476 | -
acetyl-CoA C-acyltransferase (tetracosanoyl-CoA) (reversible) | tetracosanoyl-CoA + acetyl-CoA -> 3-oxohexacosanoyl-CoA + CoA | mitochondrion | 2.3.1.16 | RHTO_00476 | -
acyl-CoA oxidase (tetracosanoyl-CoA) | tetracosanoyl-CoA + FAD -> trans-tetracos-2-enoyl-CoA + FADH2 | mitochondrion | 1.3.3.6 | RHTO_00397 | -
2-enoyl-CoA hydratase (3-hydroxytetracosanoyl-CoA) | trans-tetracos-2-enoyl-CoA + H2O -> (R)-3-hydroxytetracosanoyl-CoA | mitochondrion | 4.2.1.119 | RHTO_02517 | -
2-enoyl-CoA hydratase (3-hydroxytetracosanoyl-CoA) (reversible) | (R)-3-hydroxytetracosanoyl-CoA -> trans-tetracos-2-enoyl-CoA + H2O | mitochondrion | 4.2.1.119 | RHTO_02517 | -
2-enoyl-CoA hydratase (3-hydroxytetracosanoyl-CoA) | trans-tetracos-2-enoyl-CoA + H2O -> (R)-3-hydroxytetracosanoyl-CoA | mitochondrion | 4.2.1.119 | RHTO_04298 | -
2-enoyl-CoA hydratase (3-hydroxytetracosanoyl-CoA) (reversible) | (R)-3-hydroxytetracosanoyl-CoA -> trans-tetracos-2-enoyl-CoA + H2O | mitochondrion | 4.2.1.119 | RHTO_04298 | -
2-enoyl-CoA hydratase (3-hydroxytetracosanoyl-CoA) | trans-tetracos-2-enoyl-CoA + H2O -> (R)-3-hydroxytetracosanoyl-CoA | mitochondrion | 4.2.1.119 | RHTO_05407 | -
2-enoyl-CoA hydratase (3-hydroxytetracosanoyl-CoA) (reversible) | (R)-3-hydroxytetracosanoyl-CoA -> trans-tetracos-2-enoyl-CoA + H2O | mitochondrion | 4.2.1.119 | RHTO_05407 | -
acyl-CoA oxidase (tetracosanoyl-CoA) (reversible) | trans-tetracos-2-enoyl-CoA + FADH2 -> tetracosanoyl-CoA + FAD | mitochondrion | 1.3.3.6 | RHTO_00397 | -
acyl-CoA oxidase (tetracosanoyl-CoA) | tetracosanoyl-CoA + FAD -> trans-tetracos-2-enoyl-CoA + FADH2 | mitochondrion | 1.3.3.6 | RHTO_01625 | -
acyl-CoA oxidase (tetracosanoyl-CoA) (reversible) | trans-tetracos-2-enoyl-CoA + FADH2 -> tetracosanoyl-CoA + FAD | mitochondrion | 1.3.3.6 | RHTO_01625 | -
acyl-CoA oxidase (tetracosanoyl-CoA) | tetracosanoyl-CoA + FAD -> trans-tetracos-2-enoyl-CoA + FADH2 | mitochondrion | 1.3.3.6 | RHTO_03594 | -
acyl-CoA oxidase (tetracosanoyl-CoA) (reversible) | trans-tetracos-2-enoyl-CoA + FADH2 -> tetracosanoyl-CoA + FAD | mitochondrion | 1.3.3.6 | RHTO_03594 | -
acyl-CoA oxidase (tetracosanoyl-CoA) | tetracosanoyl-CoA + FAD -> trans-tetracos-2-enoyl-CoA + FADH2 | mitochondrion | 1.3.3.6 | RHTO_04579 | -
acyl-CoA oxidase (tetracosanoyl-CoA) (reversible) | trans-tetracos-2-enoyl-CoA + FADH2 -> tetracosanoyl-CoA + FAD | mitochondrion | 1.3.3.6 | RHTO_04579 | -
acyl-CoA oxidase (tetracosanoyl-CoA) | tetracosanoyl-CoA + FAD -> trans-tetracos-2-enoyl-CoA + FADH2 | mitochondrion | 1.3.3.6 | RHTO_04971 | -
acyl-CoA oxidase (tetracosanoyl-CoA) (reversible) | trans-tetracos-2-enoyl-CoA + FADH2 -> tetracosanoyl-CoA + FAD | mitochondrion | 1.3.3.6 | RHTO_04971 | -
acyl-CoA oxidase (tetracosanoyl-CoA) | tetracosanoyl-CoA + FAD -> trans-tetracos-2-enoyl-CoA + FADH2 | mitochondrion | 1.3.3.6 | RHTO_05797 | -
acyl-CoA oxidase (tetracosanoyl-CoA) (reversible) | trans-tetracos-2-enoyl-CoA + FADH2 -> tetracosanoyl-CoA + FAD | mitochondrion | 1.3.3.6 | RHTO_05797 | -
acyl-CoA oxidase (tetracosanoyl-CoA) | tetracosanoyl-CoA + FAD -> trans-tetracos-2-enoyl-CoA + FADH2 | mitochondrion | 1.3.3.6 | RHTO_05970 | -
acyl-CoA oxidase (tetracosanoyl-CoA) (reversible) | trans-tetracos-2-enoyl-CoA + FADH2 -> tetracosanoyl-CoA + FAD | mitochondrion | 1.3.3.6 | RHTO_05970 | -
acyl-CoA oxidase (tetracosanoyl-CoA) | tetracosanoyl-CoA + FAD -> trans-tetracos-2-enoyl-CoA + FADH2 | mitochondrion | 1.3.3.6 | RHTO_06738 | -
acyl-CoA oxidase (tetracosanoyl-CoA) (reversible) | trans-tetracos-2-enoyl-CoA + FADH2 -> tetracosanoyl-CoA + FAD | mitochondrion | 1.3.3.6 | RHTO_06738 | -
3-hydroxyacyl-CoA dehydrogenase (3-oxotetracosanoyl-CoA) | (R)-3-hydroxytetracosanoyl-CoA + NAD -> 3-oxotetracosanoyl-CoA + H+ + NADH | mitochondrion | 1.1.1.35 | RHTO_05520 | -
3-hydroxyacyl-CoA dehydrogenase (3-oxotetracosanoyl-CoA) (reversible) | 3-oxotetracosanoyl-CoA + H+ + NADH -> (R)-3-hydroxytetracosanoyl-CoA + NAD | mitochondrion | 1.1.1.35 | RHTO_05520 | -
acetyl-CoA C-acyltransferase (docosanoyl-CoA) | 3-oxotetracosanoyl-CoA + CoA -> docosanoyl-CoA + acetyl-CoA | mitochondrion | 2.3.1.16 | RHTO_00476 | -
acetyl-CoA C-acyltransferase (docosanoyl-CoA) (reversible) | docosanoyl-CoA + acetyl-CoA -> 3-oxotetracosanoyl-CoA + CoA | mitochondrion | 2.3.1.16 | RHTO_00476 | -
acyl-CoA oxidase (docosanoyl-CoA) | docosanoyl-CoA + FAD -> trans-docos-2-enoyl-CoA + FADH2 | mitochondrion | 1.3.3.6 | RHTO_00397 | -
2-enoyl-CoA hydratase (3-hydroxydocosanoyl-CoA) | trans-docos-2-enoyl-CoA + H2O -> (R)-3-hydroxydocosanoyl-CoA | mitochondrion | 4.2.1.119 | RHTO_02517 | -
2-enoyl-CoA hydratase (3-hydroxydocosanoyl-CoA) (reversible) | (R)-3-hydroxydocosanoyl-CoA -> trans-docos-2-enoyl-CoA + H2O | mitochondrion | 4.2.1.119 | RHTO_02517 | -
2-enoyl-CoA hydratase (3-hydroxydocosanoyl-CoA) | trans-docos-2-enoyl-CoA + H2O -> (R)-3-hydroxydocosanoyl-CoA | mitochondrion | 4.2.1.119 | RHTO_04298 | -
2-enoyl-CoA hydratase (3-hydroxydocosanoyl-CoA) (reversible) | (R)-3-hydroxydocosanoyl-CoA -> trans-docos-2-enoyl-CoA + H2O | mitochondrion | 4.2.1.119 | RHTO_04298 | -
2-enoyl-CoA hydratase (3-hydroxydocosanoyl-CoA) | trans-docos-2-enoyl-CoA + H2O -> (R)-3-hydroxydocosanoyl-CoA | mitochondrion | 4.2.1.119 | RHTO_05407 | -
2-enoyl-CoA hydratase (3-hydroxydocosanoyl-CoA) (reversible) | (R)-3-hydroxydocosanoyl-CoA -> trans-docos-2-enoyl-CoA + H2O | mitochondrion | 4.2.1.119 | RHTO_05407 | -
acyl-CoA oxidase (docosanoyl-CoA) (reversible) | trans-docos-2-enoyl-CoA + FADH2 -> docosanoyl-CoA + FAD | mitochondrion | 1.3.3.6 | RHTO_00397 | -
acyl-CoA oxidase (docosanoyl-CoA) | docosanoyl-CoA + FAD -> trans-docos-2-enoyl-CoA + FADH2 | mitochondrion | 1.3.3.6 | RHTO_01625 | -
acyl-CoA oxidase (docosanoyl-CoA) (reversible) | trans-docos-2-enoyl-CoA + FADH2 -> docosanoyl-CoA + FAD | mitochondrion | 1.3.3.6 | RHTO_01625 | -
acyl-CoA oxidase (docosanoyl-CoA) | docosanoyl-CoA + FAD -> trans-docos-2-enoyl-CoA + FADH2 | mitochondrion | 1.3.3.6 | RHTO_03594 | -
acyl-CoA oxidase (docosanoyl-CoA) (reversible) | trans-docos-2-enoyl-CoA + FADH2 -> docosanoyl-CoA + FAD | mitochondrion | 1.3.3.6 | RHTO_03594 | -
acyl-CoA oxidase (docosanoyl-CoA) | docosanoyl-CoA + FAD -> trans-docos-2-enoyl-CoA + FADH2 | mitochondrion | 1.3.3.6 | RHTO_04579 | -
acyl-CoA oxidase (docosanoyl-CoA) (reversible) | trans-docos-2-enoyl-CoA + FADH2 -> docosanoyl-CoA + FAD | mitochondrion | 1.3.3.6 | RHTO_04579 | -
acyl-CoA oxidase (docosanoyl-CoA) | docosanoyl-CoA + FAD -> trans-docos-2-enoyl-CoA + FADH2 | mitochondrion | 1.3.3.6 | RHTO_04971 | -
acyl-CoA oxidase (docosanoyl-CoA) (reversible) | trans-docos-2-enoyl-CoA + FADH2 -> docosanoyl-CoA + FAD | mitochondrion | 1.3.3.6 | RHTO_04971 | -
acyl-CoA oxidase (docosanoyl-CoA) | docosanoyl-CoA + FAD -> trans-docos-2-enoyl-CoA + FADH2 | mitochondrion | 1.3.3.6 | RHTO_05797 | -
acyl-CoA oxidase (docosanoyl-CoA) (reversible) | trans-docos-2-enoyl-CoA + FADH2 -> docosanoyl-CoA + FAD | mitochondrion | 1.3.3.6 | RHTO_05797 | -
acyl-CoA oxidase (docosanoyl-CoA) | docosanoyl-CoA + FAD -> trans-docos-2-enoyl-CoA + FADH2 | mitochondrion | 1.3.3.6 | RHTO_05970 | -
acyl-CoA oxidase (docosanoyl-CoA) (reversible) | trans-docos-2-enoyl-CoA + FADH2 -> docosanoyl-CoA + FAD | mitochondrion | 1.3.3.6 | RHTO_05970 | -
acyl-CoA oxidase (docosanoyl-CoA) | docosanoyl-CoA + FAD -> trans-docos-2-enoyl-CoA + FADH2 | mitochondrion | 1.3.3.6 | RHTO_06738 | -
acyl-CoA oxidase (docosanoyl-CoA) (reversible) | trans-docos-2-enoyl-CoA + FADH2 -> docosanoyl-CoA + FAD | mitochondrion | 1.3.3.6 | RHTO_06738 | -
3-hydroxyacyl-CoA dehydrogenase (3-oxodocosanoyl-CoA) | (R)-3-hydroxydocosanoyl-CoA + NAD -> 3-oxodocosanoyl-CoA + H+ + NADH | mitochondrion | 1.1.1.35 | RHTO_05520 | -
3-hydroxyacyl-CoA dehydrogenase (3-oxodocosanoyl-CoA) (reversible) | 3-oxodocosanoyl-CoA + H+ + NADH -> (R)-3-hydroxydocosanoyl-CoA + NAD | mitochondrion | 1.1.1.35 | RHTO_05520 | -
acetyl-CoA C-acyltransferase (icosanoyl-CoA) | 3-oxodocosanoyl-CoA + CoA -> icosanoyl-CoA + acetyl-CoA | mitochondrion | 2.3.1.16 | RHTO_00476 | -
acetyl-CoA C-acyltransferase (icosanoyl-CoA) (reversible) | icosanoyl-CoA + acetyl-CoA -> 3-oxodocosanoyl-CoA + CoA | mitochondrion | 2.3.1.16 | RHTO_00476 | -
acyl-CoA oxidase (icosanoyl-CoA) | icosanoyl-CoA + FAD -> trans-icos-2-enoyl-CoA + FADH2 | mitochondrion | 1.3.3.6 | RHTO_00397 | -
2-enoyl-CoA hydratase (3-hydroxyicosanoyl-CoA) | trans-icos-2-enoyl-CoA + H2O -> (R)-3-hydroxyicosanoyl-CoA | mitochondrion | 4.2.1.119 | RHTO_02517 | -
2-enoyl-CoA hydratase (3-hydroxyicosanoyl-CoA) (reversible) | (R)-3-hydroxyicosanoyl-CoA -> trans-icos-2-enoyl-CoA + H2O | mitochondrion | 4.2.1.119 | RHTO_02517 | -
2-enoyl-CoA hydratase (3-hydroxyicosanoyl-CoA) | trans-icos-2-enoyl-CoA + H2O -> (R)-3-hydroxyicosanoyl-CoA | mitochondrion | 4.2.1.119 | RHTO_04298 | -
2-enoyl-CoA hydratase (3-hydroxyicosanoyl-CoA) (reversible) | (R)-3-hydroxyicosanoyl-CoA -> trans-icos-2-enoyl-CoA + H2O | mitochondrion | 4.2.1.119 | RHTO_04298 | -
2-enoyl-CoA hydratase (3-hydroxyicosanoyl-CoA) | trans-icos-2-enoyl-CoA + H2O -> (R)-3-hydroxyicosanoyl-CoA | mitochondrion | 4.2.1.119 | RHTO_05407 | -
2-enoyl-CoA hydratase (3-hydroxyicosanoyl-CoA) (reversible) | (R)-3-hydroxyicosanoyl-CoA -> trans-icos-2-enoyl-CoA + H2O | mitochondrion | 4.2.1.119 | RHTO_05407 | -
acyl-CoA oxidase (icosanoyl-CoA) (reversible) | trans-icos-2-enoyl-CoA + FADH2 -> icosanoyl-CoA + FAD | mitochondrion | 1.3.3.6 | RHTO_00397 | -
acyl-CoA oxidase (icosanoyl-CoA) | icosanoyl-CoA + FAD -> trans-icos-2-enoyl-CoA + FADH2 | mitochondrion | 1.3.3.6 | RHTO_01625 | -
acyl-CoA oxidase (icosanoyl-CoA) (reversible) | trans-icos-2-enoyl-CoA + FADH2 -> icosanoyl-CoA + FAD | mitochondrion | 1.3.3.6 | RHTO_01625 | -
acyl-CoA oxidase (icosanoyl-CoA) | icosanoyl-CoA + FAD -> trans-icos-2-enoyl-CoA + FADH2 | mitochondrion | 1.3.3.6 | RHTO_03594 | -
acyl-CoA oxidase (icosanoyl-CoA) (reversible) | trans-icos-2-enoyl-CoA + FADH2 -> icosanoyl-CoA + FAD | mitochondrion | 1.3.3.6 | RHTO_03594 | -
acyl-CoA oxidase (icosanoyl-CoA) | icosanoyl-CoA + FAD -> trans-icos-2-enoyl-CoA + FADH2 | mitochondrion | 1.3.3.6 | RHTO_04579 | -
acyl-CoA oxidase (icosanoyl-CoA) (reversible) | trans-icos-2-enoyl-CoA + FADH2 -> icosanoyl-CoA + FAD | mitochondrion | 1.3.3.6 | RHTO_04579 | -
acyl-CoA oxidase (icosanoyl-CoA) | icosanoyl-CoA + FAD -> trans-icos-2-enoyl-CoA + FADH2 | mitochondrion | 1.3.3.6 | RHTO_04971 | -
acyl-CoA oxidase (icosanoyl-CoA) (reversible) | trans-icos-2-enoyl-CoA + FADH2 -> icosanoyl-CoA + FAD | mitochondrion | 1.3.3.6 | RHTO_04971 | -
acyl-CoA oxidase (icosanoyl-CoA) | icosanoyl-CoA + FAD -> trans-icos-2-enoyl-CoA + FADH2 | mitochondrion | 1.3.3.6 | RHTO_05797 | -
acyl-CoA oxidase (icosanoyl-CoA) (reversible) | trans-icos-2-enoyl-CoA + FADH2 -> icosanoyl-CoA + FAD | mitochondrion | 1.3.3.6 | RHTO_05797 | -
acyl-CoA oxidase (icosanoyl-CoA) | icosanoyl-CoA + FAD -> trans-icos-2-enoyl-CoA + FADH2 | mitochondrion | 1.3.3.6 | RHTO_05970 | -
acyl-CoA oxidase (icosanoyl-CoA) (reversible) | trans-icos-2-enoyl-CoA + FADH2 -> icosanoyl-CoA + FAD | mitochondrion | 1.3.3.6 | RHTO_05970 | -
acyl-CoA oxidase (icosanoyl-CoA) | icosanoyl-CoA + FAD -> trans-icos-2-enoyl-CoA + FADH2 | mitochondrion | 1.3.3.6 | RHTO_06738 | -
acyl-CoA oxidase (icosanoyl-CoA) (reversible) | trans-icos-2-enoyl-CoA + FADH2 -> icosanoyl-CoA + FAD | mitochondrion | 1.3.3.6 | RHTO_06738 | -
3-hydroxyacyl-CoA dehydrogenase (3-oxoicosanoyl-CoA) | (R)-3-hydroxyicosanoyl-CoA + NAD -> 3-oxoicosanoyl-CoA + H+ + NADH | mitochondrion | 1.1.1.35 | RHTO_05520 | -
3-hydroxyacyl-CoA dehydrogenase (3-oxoicosanoyl-CoA) (reversible) | 3-oxoicosanoyl-CoA + H+ + NADH -> (R)-3-hydroxyicosanoyl-CoA + NAD | mitochondrion | 1.1.1.35 | RHTO_05520 | -
acetyl-CoA C-acyltransferase (stearoyl-CoA) | 3-oxoicosanoyl-CoA + CoA -> stearoyl-CoA + acetyl-CoA | mitochondrion | 2.3.1.16 | RHTO_00476 | -
acetyl-CoA C-acyltransferase (stearoyl-CoA) (reversible) | stearoyl-CoA + acetyl-CoA -> 3-oxoicosanoyl-CoA + CoA | mitochondrion | 2.3.1.16 | RHTO_00476 | -
acyl-CoA oxidase (stearoyl-CoA) | stearoyl-CoA + FAD -> trans-octadec-2-enoyl-CoA + FADH2 | mitochondrion | 1.3.3.6 | RHTO_00397 | -
2-enoyl-CoA hydratase (3-hydroxyoctadecanoyl-CoA) | trans-octadec-2-enoyl-CoA + H2O -> 3-hydroxyoctadecanoyl-CoA | mitochondrion | 4.2.1.119 | RHTO_02517 | -
2-enoyl-CoA hydratase (3-hydroxyoctadecanoyl-CoA) (reversible) | 3-hydroxyoctadecanoyl-CoA -> trans-octadec-2-enoyl-CoA + H2O | mitochondrion | 4.2.1.119 | RHTO_02517 | -
2-enoyl-CoA hydratase (3-hydroxyoctadecanoyl-CoA) | trans-octadec-2-enoyl-CoA + H2O -> 3-hydroxyoctadecanoyl-CoA | mitochondrion | 4.2.1.119 | RHTO_04298 | -
2-enoyl-CoA hydratase (3-hydroxyoctadecanoyl-CoA) (reversible) | 3-hydroxyoctadecanoyl-CoA -> trans-octadec-2-enoyl-CoA + H2O | mitochondrion | 4.2.1.119 | RHTO_04298 | -
2-enoyl-CoA hydratase (3-hydroxyoctadecanoyl-CoA) | trans-octadec-2-enoyl-CoA + H2O -> 3-hydroxyoctadecanoyl-CoA | mitochondrion | 4.2.1.119 | RHTO_05407 | -
2-enoyl-CoA hydratase (3-hydroxyoctadecanoyl-CoA) (reversible) | 3-hydroxyoctadecanoyl-CoA -> trans-octadec-2-enoyl-CoA + H2O | mitochondrion | 4.2.1.119 | RHTO_05407 | -
acyl-CoA oxidase (stearoyl-CoA) (reversible) | trans-octadec-2-enoyl-CoA + FADH2 -> stearoyl-CoA + FAD | mitochondrion | 1.3.3.6 | RHTO_00397 | -
acyl-CoA oxidase (stearoyl-CoA) | stearoyl-CoA + FAD -> trans-octadec-2-enoyl-CoA + FADH2 | mitochondrion | 1.3.3.6 | RHTO_01625 | -
acyl-CoA oxidase (stearoyl-CoA) (reversible) | trans-octadec-2-enoyl-CoA + FADH2 -> stearoyl-CoA + FAD | mitochondrion | 1.3.3.6 | RHTO_01625 | -
acyl-CoA oxidase (stearoyl-CoA) | stearoyl-CoA + FAD -> trans-octadec-2-enoyl-CoA + FADH2 | mitochondrion | 1.3.3.6 | RHTO_03594 | -
acyl-CoA oxidase (stearoyl-CoA) (reversible) | trans-octadec-2-enoyl-CoA + FADH2 -> stearoyl-CoA + FAD | mitochondrion | 1.3.3.6 | RHTO_03594 | -
acyl-CoA oxidase (stearoyl-CoA) | stearoyl-CoA + FAD -> trans-octadec-2-enoyl-CoA + FADH2 | mitochondrion | 1.3.3.6 | RHTO_04579 | -
acyl-CoA oxidase (stearoyl-CoA) (reversible) | trans-octadec-2-enoyl-CoA + FADH2 -> stearoyl-CoA + FAD | mitochondrion | 1.3.3.6 | RHTO_04579 | -
acyl-CoA oxidase (stearoyl-CoA) | stearoyl-CoA + FAD -> trans-octadec-2-enoyl-CoA + FADH2 | mitochondrion | 1.3.3.6 | RHTO_04971 | -
acyl-CoA oxidase (stearoyl-CoA) (reversible) | trans-octadec-2-enoyl-CoA + FADH2 -> stearoyl-CoA + FAD | mitochondrion | 1.3.3.6 | RHTO_04971 | -
acyl-CoA oxidase (stearoyl-CoA) | stearoyl-CoA + FAD -> trans-octadec-2-enoyl-CoA + FADH2 | mitochondrion | 1.3.3.6 | RHTO_05797 | -
acyl-CoA oxidase (stearoyl-CoA) (reversible) | trans-octadec-2-enoyl-CoA + FADH2 -> stearoyl-CoA + FAD | mitochondrion | 1.3.3.6 | RHTO_05797 | -
acyl-CoA oxidase (stearoyl-CoA) | stearoyl-CoA + FAD -> trans-octadec-2-enoyl-CoA + FADH2 | mitochondrion | 1.3.3.6 | RHTO_05970 | -
acyl-CoA oxidase (stearoyl-CoA) (reversible) | trans-octadec-2-enoyl-CoA + FADH2 -> stearoyl-CoA + FAD | mitochondrion | 1.3.3.6 | RHTO_05970 | -
acyl-CoA oxidase (stearoyl-CoA) | stearoyl-CoA + FAD -> trans-octadec-2-enoyl-CoA + FADH2 | mitochondrion | 1.3.3.6 | RHTO_06738 | -
acyl-CoA oxidase (stearoyl-CoA) (reversible) | trans-octadec-2-enoyl-CoA + FADH2 -> stearoyl-CoA + FAD | mitochondrion | 1.3.3.6 | RHTO_06738 | -
3-hydroxyacyl-CoA dehydrogenase (3-oxooctadecanoyl-CoA) | 3-hydroxyoctadecanoyl-CoA + NAD -> 3-oxooctadecanoyl-CoA + H+ + NADH | mitochondrion | 1.1.1.35 | RHTO_05520 | -
3-hydroxyacyl-CoA dehydrogenase (3-oxooctadecanoyl-CoA) (reversible) | 3-oxooctadecanoyl-CoA + H+ + NADH -> 3-hydroxyoctadecanoyl-CoA + NAD | mitochondrion | 1.1.1.35 | RHTO_05520 | -
acetyl-CoA C-acyltransferase (palmitoyl-CoA) | 3-oxooctadecanoyl-CoA + CoA -> palmitoyl-CoA + acetyl-CoA | mitochondrion | 2.3.1.16 | RHTO_00476 | -
acetyl-CoA C-acyltransferase (palmitoyl-CoA) (reversible) | palmitoyl-CoA + acetyl-CoA -> 3-oxooctadecanoyl-CoA + CoA | mitochondrion | 2.3.1.16 | RHTO_00476 | -
acyl-CoA oxidase (palmitoyl-CoA) | palmitoyl-CoA + FAD -> hexadec-2-enoyl-CoA + FADH2 | mitochondrion | 1.3.3.6 | RHTO_00397 | -
2-enoyl-CoA hydratase (3-hydroxyhexadecanoyl-CoA) | hexadec-2-enoyl-CoA + H2O -> (S)-3-hydroxypalmitoyl-CoA | mitochondrion | 4.2.1.119 | RHTO_02517 | -
2-enoyl-CoA hydratase (3-hydroxyhexadecanoyl-CoA) (reversible) | (S)-3-hydroxypalmitoyl-CoA -> hexadec-2-enoyl-CoA + H2O | mitochondrion | 4.2.1.119 | RHTO_02517 | -
2-enoyl-CoA hydratase (3-hydroxyhexadecanoyl-CoA) | hexadec-2-enoyl-CoA + H2O -> (S)-3-hydroxypalmitoyl-CoA | mitochondrion | 4.2.1.119 | RHTO_04298 | -
2-enoyl-CoA hydratase (3-hydroxyhexadecanoyl-CoA) (reversible) | (S)-3-hydroxypalmitoyl-CoA -> hexadec-2-enoyl-CoA + H2O | mitochondrion | 4.2.1.119 | RHTO_04298 | -
2-enoyl-CoA hydratase (3-hydroxyhexadecanoyl-CoA) | hexadec-2-enoyl-CoA + H2O -> (S)-3-hydroxypalmitoyl-CoA | mitochondrion | 4.2.1.119 | RHTO_05407 | -
2-enoyl-CoA hydratase (3-hydroxyhexadecanoyl-CoA) (reversible) | (S)-3-hydroxypalmitoyl-CoA -> hexadec-2-enoyl-CoA + H2O | mitochondrion | 4.2.1.119 | RHTO_05407 | -
acyl-CoA oxidase (palmitoyl-CoA) (reversible) | hexadec-2-enoyl-CoA + FADH2 -> palmitoyl-CoA + FAD | mitochondrion | 1.3.3.6 | RHTO_00397 | -
acyl-CoA oxidase (palmitoyl-CoA) | palmitoyl-CoA + FAD -> hexadec-2-enoyl-CoA + FADH2 | mitochondrion | 1.3.3.6 | RHTO_01625 | -
acyl-CoA oxidase (palmitoyl-CoA) (reversible) | hexadec-2-enoyl-CoA + FADH2 -> palmitoyl-CoA + FAD | mitochondrion | 1.3.3.6 | RHTO_01625 | -
acyl-CoA oxidase (palmitoyl-CoA) | palmitoyl-CoA + FAD -> hexadec-2-enoyl-CoA + FADH2 | mitochondrion | 1.3.3.6 | RHTO_03594 | -
acyl-CoA oxidase (palmitoyl-CoA) (reversible) | hexadec-2-enoyl-CoA + FADH2 -> palmitoyl-CoA + FAD | mitochondrion | 1.3.3.6 | RHTO_03594 | -
acyl-CoA oxidase (palmitoyl-CoA) | palmitoyl-CoA + FAD -> hexadec-2-enoyl-CoA + FADH2 | mitochondrion | 1.3.3.6 | RHTO_04579 | -
acyl-CoA oxidase (palmitoyl-CoA) (reversible) | hexadec-2-enoyl-CoA + FADH2 -> palmitoyl-CoA + FAD | mitochondrion | 1.3.3.6 | RHTO_04579 | -
acyl-CoA oxidase (palmitoyl-CoA) | palmitoyl-CoA + FAD -> hexadec-2-enoyl-CoA + FADH2 | mitochondrion | 1.3.3.6 | RHTO_04971 | -
acyl-CoA oxidase (palmitoyl-CoA) (reversible) | hexadec-2-enoyl-CoA + FADH2 -> palmitoyl-CoA + FAD | mitochondrion | 1.3.3.6 | RHTO_04971 | -
acyl-CoA oxidase (palmitoyl-CoA) | palmitoyl-CoA + FAD -> hexadec-2-enoyl-CoA + FADH2 | mitochondrion | 1.3.3.6 | RHTO_05797 | -
acyl-CoA oxidase (palmitoyl-CoA) (reversible) | hexadec-2-enoyl-CoA + FADH2 -> palmitoyl-CoA + FAD | mitochondrion | 1.3.3.6 | RHTO_05797 | -
acyl-CoA oxidase (palmitoyl-CoA) | palmitoyl-CoA + FAD -> hexadec-2-enoyl-CoA + FADH2 | mitochondrion | 1.3.3.6 | RHTO_05970 | -

Subsystem: Fatty acid degradation (mitochondrial)